SRR9220006.asm1 (Gibbons-Lab/2021_microbiome_course_data): Vitamins and Cofactor Biosynthesis
Organism: an organism or community that the file does not name
6 reactions and 3 genes.
The model file names no subsystems; reactions are grouped by the subsystem or pathway that their identifiers have in BiGG, VMH, KEGG or MetaCyc, so a group may be only a fragment of its pathway.

reaction | equation | compartment | EC | gene rule | PMID
ADCPS1: Adenosylcobinamide-phosphate synthase | Adenosyl-cobyric acid + 1-Aminopropan-2-ol + ATP => Adenosyl cobinamide + ADP + H+ + Phosphate | cytosol | 6.3.1.10 | k141_31_24 | -
ADCPS2: Adenosylcobinamide-phosphate synthase | Adenosyl-cobyric acid + D-1-Aminopropan-2-ol O-phosphate + ATP => Adenosyl cobinamide phosphate + ADP + H+ + Phosphate | cytosol | 6.3.1.10 | k141_31_24 | -
HMPK2: Hydroxymethylpyrimidine kinase (CTP) | 4-Amino-5-hydroxymethyl-2-methylpyrimidine + CTP => 4-Amino-2-methyl-5-phosphomethylpyrimidine + CDP + H+ | cytosol | - | k141_17_26 | -
HMPK3: Hydroxymethylpyrimidine kinase (UTP) | 4-Amino-5-hydroxymethyl-2-methylpyrimidine + UTP => 4-Amino-2-methyl-5-phosphomethylpyrimidine + H+ + UDP | cytosol | - | k141_17_26 | -
HMPK4: Hydroxymethylpyrimidine kinase (GTP) | 4-Amino-5-hydroxymethyl-2-methylpyrimidine + GTP => 4-Amino-2-methyl-5-phosphomethylpyrimidine + GDP + H+ | cytosol | - | k141_17_26 | -
PPNCL: Phosphopantothenate-cysteine ligase | D-4'-Phosphopantothenate + CTP + L-Cysteine => N-((R)-4-Phosphopantothenoyl)-L-cysteine + CDP + H+ + Phosphate | cytosol | 6.3.2.5 | k141_27_10 | -

Genes: k141_31_24, k141_17_26, k141_27_10